Pathway: Biosynthesis of secondary metabolites - Parageobacillus thermoglucosidasius DSM 2542 (part 1 of 3)
KEGG pathway ptl01110
Organism: Parageobacillus thermoglucosidasius DSM 2542 (Prokaryotes > Bacteria > Bacilli > Parageobacillus)
Derived from the reference map by orthology, which does not show that the pathway is active here.
Class: Pathway map

## Valine/isoleucine biosynthesis, pyruvate => valine / 2-oxobutanoate => isoleucine (module M00019, complete in this genome)
1) Pyruvate <=> (S)-2-Acetolactate. (S)-2-Acetolactate + CO2 <=> 2 Pyruvate (R00226, EC 2.2.1.6). Catalysed by acetolactate synthase I/II/III large subunit: AOT13_05400, AOT13_17735; acetolactate synthase I/III small subunit: AOT13_17730.
2) (S)-2-Acetolactate <=> 3-Hydroxy-3-methyl-2-oxobutanoic acid (R05071, EC 1.1.1.86). Catalysed by ketol-acid reductoisomerase: AOT13_17725.
3) 3-Hydroxy-3-methyl-2-oxobutanoic acid <=> (R)-2,3-Dihydroxy-3-methylbutanoate. (R)-2,3-Dihydroxy-3-methylbutanoate + NADP+ <=> 3-Hydroxy-3-methyl-2-oxobutanoic acid + NADPH + H+ (R04440, EC 1.1.1.86). Catalysed by ketol-acid reductoisomerase: AOT13_17725.
Alternative to steps 2-3: (S)-2-Acetolactate => (R)-2,3-Dihydroxy-3-methylbutanoate. (R)-2,3-Dihydroxy-3-methylbutanoate + NADP+ <=> (S)-2-Acetolactate + NADPH + H+ (R04439, EC 1.1.1.86). Catalysed by ketol-acid reductoisomerase: AOT13_17725.
4) (R)-2,3-Dihydroxy-3-methylbutanoate <=> 3-Methyl-2-oxobutanoic acid. (R)-2,3-Dihydroxy-3-methylbutanoate <=> 3-Methyl-2-oxobutanoic acid + H2O (R04441, EC 4.2.1.9). Catalysed by dihydroxy-acid dehydratase: AOT13_15040.
5) 3-Methyl-2-oxobutanoic acid <=> L-Valine. L-Valine + 2-Oxoglutarate <=> 3-Methyl-2-oxobutanoic acid + L-Glutamate (R01214, EC 2.6.1.42). Catalysed by branched-chain amino acid aminotransferase: AOT13_17740.
6) New starting compound: 2-Oxobutanoate <=> (S)-2-Aceto-2-hydroxybutanoate. Pyruvate + 2-Oxobutanoate <=> (S)-2-Aceto-2-hydroxybutanoate + CO2 (R08648, EC 2.2.1.6). Catalysed by acetolactate synthase I/II/III large subunit: AOT13_05400, AOT13_17735; acetolactate synthase I/III small subunit: AOT13_17730.
7) (S)-2-Aceto-2-hydroxybutanoate <=> (R)-3-Hydroxy-3-methyl-2-oxopentanoate (R05069, EC 1.1.1.86). Catalysed by ketol-acid reductoisomerase: AOT13_17725.
8) (R)-3-Hydroxy-3-methyl-2-oxopentanoate <=> (R)-2,3-Dihydroxy-3-methylpentanoate. (R)-2,3-Dihydroxy-3-methylpentanoate + NADP+ <=> (R)-3-Hydroxy-3-methyl-2-oxopentanoate + NADPH + H+ (R05068, EC 1.1.1.86). Catalysed by ketol-acid reductoisomerase: AOT13_17725.
9) (R)-2,3-Dihydroxy-3-methylpentanoate <=> (S)-3-Methyl-2-oxopentanoic acid. (R)-2,3-Dihydroxy-3-methylpentanoate <=> (S)-3-Methyl-2-oxopentanoic acid + H2O (R05070, EC 4.2.1.9). Catalysed by dihydroxy-acid dehydratase: AOT13_15040.
10) (S)-3-Methyl-2-oxopentanoic acid <=> L-Isoleucine. L-Isoleucine + 2-Oxoglutarate <=> (S)-3-Methyl-2-oxopentanoic acid + L-Glutamate (R02199, EC 2.6.1.42). Catalysed by branched-chain amino acid aminotransferase: AOT13_17740.

## Histidine biosynthesis, PRPP => histidine (module M00026, complete in this genome)
1) 5-Phospho-alpha-D-ribose 1-diphosphate <=> 1-(5-Phospho-D-ribosyl)-ATP. 1-(5-Phospho-D-ribosyl)-ATP + Diphosphate <=> ATP + 5-Phospho-alpha-D-ribose 1-diphosphate (R01071, EC 2.4.2.17). Catalysed by ATP phosphoribosyltransferase: AOT13_00855; ATP phosphoribosyltransferase regulatory subunit: AOT13_00860.
2) 1-(5-Phospho-D-ribosyl)-ATP <=> Phosphoribosyl-AMP. 1-(5-Phospho-D-ribosyl)-ATP + H2O <=> Phosphoribosyl-AMP + Diphosphate (R04035, EC 3.6.1.31). Catalysed by phosphoribosyl-AMP cyclohydrolase / phosphoribosyl-ATP pyrophosphohydrolase: AOT13_00825.
3) Phosphoribosyl-AMP <=> 5-(5-Phospho-D-ribosylaminoformimino)-1-(5-phosphoribosyl)-imidazole-4-carboxamide. Phosphoribosyl-AMP + H2O <=> 5-(5-Phospho-D-ribosylaminoformimino)-1-(5-phosphoribosyl)-imidazole-4-carboxamide (R04037, EC 3.5.4.19). Catalysed by phosphoribosyl-AMP cyclohydrolase / phosphoribosyl-ATP pyrophosphohydrolase: AOT13_00825.
4) 5-(5-Phospho-D-ribosylaminoformimino)-1-(5-phosphoribosyl)-imidazole-4-carboxamide <=> N-(5'-Phospho-D-1'-ribulosylformimino)-5-amino-1-(5''-phospho-D-ribosyl)-4-imidazolecarboxamide (R04640, EC 5.3.1.16). Catalysed by phosphoribosylformimino-5-aminoimidazole carboxamide ribotide isomerase: AOT13_00835.
5) N-(5'-Phospho-D-1'-ribulosylformimino)-5-amino-1-(5''-phospho-D-ribosyl)-4-imidazolecarboxamide <=> D-erythro-1-(Imidazol-4-yl)glycerol 3-phosphate. N-(5'-Phospho-D-1'-ribulosylformimino)-5-amino-1-(5''-phospho-D-ribosyl)-4-imidazolecarboxamide + L-Glutamine <=> D-erythro-1-(Imidazol-4-yl)glycerol 3-phosphate + 1-(5'-Phosphoribosyl)-5-amino-4-imidazolecarboxamide + L-Glutamate (R04558, EC 4.3.2.10). Catalysed by imidazole glycerol-phosphate synthase subunit HisF: AOT13_00830; imidazole glycerol-phosphate synthase subunit HisH: hisH (AOT13_00840).
6) D-erythro-1-(Imidazol-4-yl)glycerol 3-phosphate <=> 3-(Imidazol-4-yl)-2-oxopropyl phosphate. D-erythro-1-(Imidazol-4-yl)glycerol 3-phosphate <=> 3-(Imidazol-4-yl)-2-oxopropyl phosphate + H2O (R03457, EC 4.2.1.19). Catalysed by imidazoleglycerol-phosphate dehydratase: AOT13_00845.
7) 3-(Imidazol-4-yl)-2-oxopropyl phosphate <=> L-Histidinol phosphate. L-Histidinol phosphate + 2-Oxoglutarate <=> 3-(Imidazol-4-yl)-2-oxopropyl phosphate + L-Glutamate (R03243, EC 2.6.1.9). Catalysed by histidinol-phosphate aminotransferase: AOT13_15545.
8) L-Histidinol phosphate <=> L-Histidinol. L-Histidinol phosphate + H2O <=> L-Histidinol + Orthophosphate (R03013, EC 3.1.3.15). Catalysed by histidinol-phosphatase (PHP family): AOT13_15835, AOT13_18315.
9) L-Histidinol <=> L-Histidinal. L-Histidinol + NAD+ <=> L-Histidinal + NADH + H+ (R03012, EC 1.1.1.23). Catalysed by histidinol dehydrogenase: AOT13_00850.
10) L-Histidinal <=> L-Histidine. L-Histidinal + H2O + NAD+ <=> L-Histidine + NADH + H+ (R01163, EC 1.1.1.23). Catalysed by histidinol dehydrogenase: AOT13_00850.

## Riboflavin biosynthesis, plants and bacteria, GTP => riboflavin/FMN/FAD (module M00125, complete in this genome)
1) GTP <=> 2,5-Diamino-6-(5-phospho-D-ribosylamino)pyrimidin-4(3H)-one. GTP + 4 H2O <=> Formate + 2,5-Diamino-6-(5-phospho-D-ribosylamino)pyrimidin-4(3H)-one + 2 Orthophosphate (R00425, EC 3.5.4.25). Catalysed by 3,4-dihydroxy 2-butanone 4-phosphate synthase / GTP cyclohydrolase II: AOT13_16035.
2) 2,5-Diamino-6-(5-phospho-D-ribosylamino)pyrimidin-4(3H)-one <=> 5-Amino-6-(5'-phosphoribosylamino)uracil. 2,5-Diamino-6-(5-phospho-D-ribosylamino)pyrimidin-4(3H)-one + H2O <=> 5-Amino-6-(5'-phosphoribosylamino)uracil + Ammonia (R03459, EC 3.5.4.26). Catalysed by diaminohydroxyphosphoribosylaminopyrimidine deaminase / 5-amino-6-(5-phosphoribosylamino)uracil reductase: AOT13_16045.
3) 5-Amino-6-(5'-phosphoribosylamino)uracil <=> 5-Amino-6-(5'-phospho-D-ribitylamino)uracil. 5-Amino-6-(5'-phospho-D-ribitylamino)uracil + NADP+ <=> 5-Amino-6-(5'-phosphoribosylamino)uracil + NADPH + H+ (R03458, EC 1.1.1.193). Catalysed by diaminohydroxyphosphoribosylaminopyrimidine deaminase / 5-amino-6-(5-phosphoribosylamino)uracil reductase: AOT13_16045.
4) 5-Amino-6-(5'-phospho-D-ribitylamino)uracil <=> 5-Amino-6-(1-D-ribitylamino)uracil. 5-Amino-6-(5'-phospho-D-ribitylamino)uracil + H2O <=> 5-Amino-6-(1-D-ribitylamino)uracil + Orthophosphate (R07280, EC 3.1.3.104). Catalysed by 5-amino-6-(5-phospho-D-ribitylamino)uracil phosphatase: AOT13_07130, AOT13_15145.
5) New starting compound: D-Ribulose 5-phosphate <=> L-3,4-Dihydroxybutan-2-one 4-phosphate. D-Ribulose 5-phosphate <=> L-3,4-Dihydroxybutan-2-one 4-phosphate + Formate (R07281, EC 4.1.99.12). Catalysed by 3,4-dihydroxy 2-butanone 4-phosphate synthase / GTP cyclohydrolase II: AOT13_16035.
6) 5-Amino-6-(1-D-ribitylamino)uracil + L-3,4-Dihydroxybutan-2-one 4-phosphate <=> 6,7-Dimethyl-8-(D-ribityl)lumazine. 5-Amino-6-(1-D-ribitylamino)uracil + L-3,4-Dihydroxybutan-2-one 4-phosphate <=> 6,7-Dimethyl-8-(D-ribityl)lumazine + 2 H2O + Orthophosphate (R04457, EC 2.5.1.78). Catalysed by 6,7-dimethyl-8-ribityllumazine synthase: ribH (AOT13_16030).
7) 6,7-Dimethyl-8-(D-ribityl)lumazine <=> Riboflavin. 2 6,7-Dimethyl-8-(D-ribityl)lumazine <=> Riboflavin + 5-Amino-6-(1-D-ribitylamino)uracil (R00066, EC 2.5.1.9). Catalysed by riboflavin synthase: AOT13_16040.
8) Riboflavin <=> FMN. ATP + Riboflavin <=> ADP + FMN (R00549, EC 2.7.1.26). Catalysed by riboflavin kinase / FMN adenylyltransferase: AOT13_09320, AOT13_14470.
9) FMN <=> FAD. ATP + FMN <=> Diphosphate + FAD (R00161, EC 2.7.7.2). Catalysed by riboflavin kinase / FMN adenylyltransferase: AOT13_09320, AOT13_14470.

## Menaquinone biosynthesis, chorismate (+ polyprenyl-PP) => menaquinol (module M00116, complete in this genome)
1) Chorismate <=> Isochorismate (R01717, EC 5.4.4.2). Catalysed by isochorismate synthase: AOT13_02040; menaquinone-specific isochorismate synthase: AOT13_18680.
2) Isochorismate <=> 2-Succinyl-5-enolpyruvyl-6-hydroxy-3-cyclohexene-1-carboxylate. Isochorismate + 2-Oxoglutarate <=> 2-Succinyl-5-enolpyruvyl-6-hydroxy-3-cyclohexene-1-carboxylate + CO2 (R08165, EC 2.2.1.9). Catalysed by 2-succinyl-5-enolpyruvyl-6-hydroxy-3-cyclohexene-1-carboxylate synthase: AOT13_18675.
3) 2-Succinyl-5-enolpyruvyl-6-hydroxy-3-cyclohexene-1-carboxylate <=> (1R,6R)-6-Hydroxy-2-succinylcyclohexa-2,4-diene-1-carboxylate. 2-Succinyl-5-enolpyruvyl-6-hydroxy-3-cyclohexene-1-carboxylate <=> (1R,6R)-6-Hydroxy-2-succinylcyclohexa-2,4-diene-1-carboxylate + Pyruvate (R08166, EC 4.2.99.20). Catalysed by 2-succinyl-6-hydroxy-2,4-cyclohexadiene-1-carboxylate synthase: AOT13_18670.
4) (1R,6R)-6-Hydroxy-2-succinylcyclohexa-2,4-diene-1-carboxylate <=> 2-Succinylbenzoate. 2-Succinylbenzoate + H2O <=> (1R,6R)-6-Hydroxy-2-succinylcyclohexa-2,4-diene-1-carboxylate (R04031, EC 4.2.1.113). Catalysed by o-succinylbenzoate synthase: AOT13_07800.
5) 2-Succinylbenzoate <=> 2-Succinylbenzoyl-CoA. ATP + 2-Succinylbenzoate + CoA <=> AMP + Diphosphate + 2-Succinylbenzoyl-CoA (R04030, EC 6.2.1.26). Catalysed by o-succinylbenzoate---CoA ligase: AOT13_18660.
6) 2-Succinylbenzoyl-CoA <=> 1,4-Dihydroxy-2-naphthoyl-CoA. 2-Succinylbenzoyl-CoA <=> 1,4-Dihydroxy-2-naphthoyl-CoA + H2O (R07263, EC 4.1.3.36). Catalysed by naphthoate synthase: AOT13_18665.
7) 1,4-Dihydroxy-2-naphthoyl-CoA <=> 1,4-Dihydroxy-2-naphthoate. 1,4-Dihydroxy-2-naphthoyl-CoA + H2O <=> 1,4-Dihydroxy-2-naphthoate + CoA (R07262, EC 3.1.2.28). Catalysed by 1,4-dihydroxy-2-naphthoyl-CoA hydrolase: AOT13_14080.
8) 1,4-Dihydroxy-2-naphthoate + all-trans-Polyprenyl diphosphate <=> Demethylmenaquinol. all-trans-Polyprenyl diphosphate + 1,4-Dihydroxy-2-naphthoate <=> Demethylmenaquinol + Diphosphate + CO2 (R10757, EC 2.5.1.74). Catalysed by 1,4-dihydroxy-2-naphthoate polyprenyltransferase: AOT13_18685.
9) Demethylmenaquinol <=> Menaquinol. Demethylmenaquinol + S-Adenosyl-L-methionine <=> Menaquinol + S-Adenosyl-L-homocysteine (R09736, EC 2.1.1.163). Catalysed by demethylmenaquinone methyltransferase / 2-methoxy-6-polyprenyl-1,4-benzoquinol methylase: AOT13_15610.

## Siroheme biosynthesis, glutamyl-tRNA => siroheme (module M00846, complete in this genome)
1) L-Glutamyl-tRNA(Glu) <=> (S)-4-Amino-5-oxopentanoate. L-Glutamyl-tRNA(Glu) + NADPH + H+ <=> (S)-4-Amino-5-oxopentanoate + tRNA(Glu) + NADP+ (R04109, EC 1.2.1.70). Catalysed by glutamyl-tRNA reductase: AOT13_17665.
2) (S)-4-Amino-5-oxopentanoate <=> 5-Aminolevulinate. 5-Aminolevulinate <=> (S)-4-Amino-5-oxopentanoate (R02272, EC 5.4.3.8). Catalysed by glutamate-1-semialdehyde 2,1-aminomutase: AOT13_05955, AOT13_17640.
3) 5-Aminolevulinate <=> Porphobilinogen. 2 5-Aminolevulinate <=> Porphobilinogen + 2 H2O (R00036, EC 4.2.1.24). Catalysed by porphobilinogen synthase: AOT13_17645.
4) Porphobilinogen <=> Hydroxymethylbilane. 4 Porphobilinogen + H2O <=> Hydroxymethylbilane + 4 Ammonia (R00084, EC 2.5.1.61). Catalysed by hydroxymethylbilane synthase: AOT13_17655.
5) Hydroxymethylbilane <=> Uroporphyrinogen III. Hydroxymethylbilane <=> Uroporphyrinogen III + H2O (R03165, EC 4.2.1.75). Catalysed by uroporphyrinogen-III synthase: AOT13_11760, AOT13_17650.
6) Uroporphyrinogen III <=> Precorrin 2. 2 S-Adenosyl-L-methionine + Uroporphyrinogen III <=> 2 S-Adenosyl-L-homocysteine + Precorrin 2 (R03194, EC 2.1.1.107). Catalysed by uroporphyrin-III C-methyltransferase: AOT13_05565, AOT13_11945.
7) Precorrin 2 <=> Sirohydrochlorin. Precorrin 2 + NAD+ <=> Sirohydrochlorin + NADH + H+ (R03947, EC 1.3.1.76). Catalysed by precorrin-2 dehydrogenase: AOT13_05520.
8) Sirohydrochlorin <=> Siroheme. Siroheme + 2 H+ <=> Fe2+ + Sirohydrochlorin (R02864, EC 4.99.1.4). Catalysed by sirohydrochlorin ferrochelatase: AOT13_05560.

## Shikimate pathway, phosphoenolpyruvate + erythrose-4P => chorismate (module M00022, complete in this genome)
1) Phosphoenolpyruvate + D-Erythrose 4-phosphate <=> 2-Dehydro-3-deoxy-D-arabino-heptonate 7-phosphate. Phosphoenolpyruvate + D-Erythrose 4-phosphate + H2O <=> 2-Dehydro-3-deoxy-D-arabino-heptonate 7-phosphate + Orthophosphate (R01826, EC 2.5.1.54). Catalysed by 3-deoxy-7-phosphoheptulonate synthase / chorismate mutase: AOT13_18370.
2) 2-Dehydro-3-deoxy-D-arabino-heptonate 7-phosphate <=> 3-Dehydroquinate. 2-Dehydro-3-deoxy-D-arabino-heptonate 7-phosphate <=> 3-Dehydroquinate + Orthophosphate (R03083, EC 4.2.3.4). Catalysed by 3-dehydroquinate synthase: AOT13_15585.
3) 3-Dehydroquinate <=> 3-Dehydroshikimate. 3-Dehydroquinate <=> 3-Dehydroshikimate + H2O (R03084, EC 4.2.1.10). Catalysed by 3-dehydroquinate dehydratase II: AOT13_16530.
4) 3-Dehydroshikimate <=> Shikimate. Shikimate + NADP+ <=> 3-Dehydroshikimate + NADPH + H+ (R02413, EC 1.1.1.25). Catalysed by shikimate dehydrogenase: AOT13_17085.
5) Shikimate <=> Shikimate 3-phosphate. ATP + Shikimate <=> ADP + Shikimate 3-phosphate (R02412, EC 2.7.1.71). Catalysed by shikimate kinase: AOT13_15080.
6) Shikimate 3-phosphate <=> 5-O-(1-Carboxyvinyl)-3-phosphoshikimate. Phosphoenolpyruvate + Shikimate 3-phosphate <=> Orthophosphate + 5-O-(1-Carboxyvinyl)-3-phosphoshikimate (R03460, EC 2.5.1.19). Catalysed by 3-phosphoshikimate 1-carboxyvinyltransferase: AOT13_15535.
7) 5-O-(1-Carboxyvinyl)-3-phosphoshikimate <=> Chorismate. 5-O-(1-Carboxyvinyl)-3-phosphoshikimate <=> Chorismate + Orthophosphate (R01714, EC 4.2.3.5). Catalysed by chorismate synthase: AOT13_15590.

## Glyoxylate cycle (module M00012, complete in this genome)
1) Acetyl-CoA + Oxaloacetate <=> Citrate. Citrate + CoA <=> Acetyl-CoA + H2O + Oxaloacetate (R00351, EC 2.3.3.1, 2.3.3.5). Catalysed by citrate synthase: AOT13_18125.
2) Citrate <=> cis-Aconitate. Citrate <=> cis-Aconitate + H2O (R01325, EC 4.2.1.3). Catalysed by aconitate hydratase: AOT13_09820.
3) cis-Aconitate <=> Isocitrate. Isocitrate <=> cis-Aconitate + H2O (R01900, EC 4.2.1.3). Catalysed by aconitate hydratase: AOT13_09820.
4) Isocitrate <=> Glyoxylate. Isocitrate <=> Succinate + Glyoxylate (R00479, EC 4.1.3.1). Catalysed by isocitrate/methylisocitrate lyase: AOT13_06870.
5) Acetyl-CoA + Glyoxylate <=> (S)-Malate. (S)-Malate + CoA <=> Acetyl-CoA + H2O + Glyoxylate (R00472, EC 2.3.3.9). Catalysed by malate synthase: AOT13_14215.
6) (S)-Malate <=> Oxaloacetate. (S)-Malate + NAD+ <=> Oxaloacetate + NADH + H+ (R00342, EC 1.1.1.37). Catalysed by malate dehydrogenase: AOT13_18115.

## Threonine biosynthesis, aspartate => homoserine => threonine (module M00018, complete in this genome)
1) L-Aspartate <=> 4-Phospho-L-aspartate. ATP + L-Aspartate <=> ADP + 4-Phospho-L-aspartate (R00480, EC 2.7.2.4). Catalysed by aspartate kinase: AOT13_01615, AOT13_09365, AOT13_17805.
2) 4-Phospho-L-aspartate <=> L-Aspartate 4-semialdehyde. L-Aspartate 4-semialdehyde + Orthophosphate + NADP+ <=> 4-Phospho-L-aspartate + NADPH + H+ (R02291, EC 1.2.1.11). Catalysed by aspartate-semialdehyde dehydrogenase: AOT13_09360.
3) L-Aspartate 4-semialdehyde <=> L-Homoserine. L-Homoserine + NAD+ <=> L-Aspartate 4-semialdehyde + NADH + H+ (R01773, EC 1.1.1.3). Catalysed by homoserine dehydrogenase: AOT13_00215. Alternatively: L-Homoserine + NADP+ <=> L-Aspartate 4-semialdehyde + NADPH + H+ (R01775, EC 1.1.1.3). Catalysed by homoserine dehydrogenase: AOT13_00215.
4) L-Homoserine <=> O-Phospho-L-homoserine. ATP + L-Homoserine <=> ADP + O-Phospho-L-homoserine (R01771, EC 2.7.1.39). Catalysed by homoserine kinase: AOT13_00205.
5) O-Phospho-L-homoserine <=> L-Threonine. O-Phospho-L-homoserine + H2O <=> L-Threonine + Orthophosphate (R01466, EC 4.2.3.1). Catalysed by threonine synthase: AOT13_00210, AOT13_01925.

## Pantothenate biosynthesis, valine/L-aspartate => pantothenate (module M00119, complete in this genome)
1) L-Valine <=> 3-Methyl-2-oxobutanoic acid. Reaction R01214 (AOT13_17740), as in step 5 of module M00019.
2) 3-Methyl-2-oxobutanoic acid <=> 2-Dehydropantoate. 5,10-Methylenetetrahydrofolate + 3-Methyl-2-oxobutanoic acid + H2O <=> Tetrahydrofolate + 2-Dehydropantoate (R01226, EC 2.1.2.11). Catalysed by 3-methyl-2-oxobutanoate hydroxymethyltransferase: AOT13_15445.
3) 2-Dehydropantoate <=> (R)-Pantoate. (R)-Pantoate + NADP+ <=> 2-Dehydropantoate + NADPH + H+ (R02472, EC 1.1.1.169). Catalysed by 2-dehydropantoate 2-reductase: AOT13_06540, AOT13_08550.
4) New starting compound: L-Aspartate <=> beta-Alanine. L-Aspartate <=> beta-Alanine + CO2 (R00489, EC 4.1.1.11). Catalysed by aspartate 1-decarboxylase: AOT13_15435.
5) (R)-Pantoate + beta-Alanine <=> Pantothenate. ATP + (R)-Pantoate + beta-Alanine <=> AMP + Diphosphate + Pantothenate (R02473, EC 6.3.2.1). Catalysed by pantoate--beta-alanine ligase: AOT13_15440.

## Leucine biosynthesis, 2-oxoisovalerate => 2-oxoisocaproate (module M00432, complete in this genome)
1) 3-Methyl-2-oxobutanoic acid + Acetyl-CoA <=> alpha-Isopropylmalate. alpha-Isopropylmalate + CoA <=> Acetyl-CoA + 3-Methyl-2-oxobutanoic acid + H2O (R01213, EC 2.3.3.13). Catalysed by 2-isopropylmalate synthase: AOT13_17720.
2) alpha-Isopropylmalate <=> (2R,3S)-3-Isopropylmalate. alpha-Isopropylmalate <=> 2-Isopropylmaleate + H2O (R03968, EC 4.2.1.33). Catalysed by 3-isopropylmalate/(R)-2-methylmalate dehydratase large subunit: AOT13_17710; 3-isopropylmalate/(R)-2-methylmalate dehydratase small subunit: AOT13_17705. Then: (2R,3S)-3-Isopropylmalate <=> 2-Isopropylmaleate + H2O (R04001, EC 4.2.1.33). Catalysed by 3-isopropylmalate/(R)-2-methylmalate dehydratase large subunit: AOT13_17710; 3-isopropylmalate/(R)-2-methylmalate dehydratase small subunit: AOT13_17705.
3) (2R,3S)-3-Isopropylmalate => 4-Methyl-2-oxopentanoate. (2R,3S)-3-Isopropylmalate + NAD+ <=> (2S)-2-Isopropyl-3-oxosuccinate + NADH + H+ (R04426, EC 1.1.1.85). Catalysed by 3-isopropylmalate dehydrogenase: AOT13_17715. Then: 4-Methyl-2-oxopentanoate + CO2 <=> (2S)-2-Isopropyl-3-oxosuccinate (R01652). Non-enzymatic.

## Cysteine biosynthesis, serine => cysteine (module M00021, complete in this genome)
1) L-Serine <=> O-Acetyl-L-serine. L-Serine + Acetyl-CoA <=> O-Acetyl-L-serine + CoA (R00586, EC 2.3.1.30). Catalysed by serine O-acetyltransferase: AOT13_02510.
2) O-Acetyl-L-serine + Hydrogen sulfide <=> L-Cysteine. O-Acetyl-L-serine + Hydrogen sulfide <=> L-Cysteine + Acetate (R00897, EC 2.5.1.47). Catalysed by cysteine synthase: AOT13_02675, AOT13_14250.

## Heme biosynthesis, plants and bacteria, glutamate => heme (module M00121, partly present)
1) L-Glutamate <=> L-Glutamyl-tRNA(Glu). Reaction R05578. No gene is listed for this step.
2) L-Glutamyl-tRNA(Glu) <=> (S)-4-Amino-5-oxopentanoate. Reaction R04109 (AOT13_17665), as in step 1 of module M00846.
3) (S)-4-Amino-5-oxopentanoate <=> 5-Aminolevulinate. Reaction R02272 (AOT13_05955, AOT13_17640), as in step 2 of module M00846.
4) 5-Aminolevulinate <=> Porphobilinogen. Reaction R00036 (AOT13_17645), as in step 3 of module M00846.
5) Porphobilinogen <=> Hydroxymethylbilane. Reaction R00084 (AOT13_17655), as in step 4 of module M00846.
6) Hydroxymethylbilane <=> Uroporphyrinogen III. Reaction R03165 (AOT13_11760, AOT13_17650), as in step 5 of module M00846.
7) Uroporphyrinogen III <=> Coproporphyrinogen III. Uroporphyrinogen III <=> Coproporphyrinogen III + 4 CO2 (R03197, EC 4.1.1.37). Catalysed by uroporphyrinogen decarboxylase: AOT13_06800.
8) Coproporphyrinogen III <=> Protoporphyrinogen IX. Coproporphyrinogen III + 2 S-Adenosyl-L-methionine <=> Protoporphyrinogen IX + 2 CO2 + 2 L-Methionine + 2 5'-Deoxyadenosine (R06895, EC 1.3.98.3). Catalysed by oxygen-independent coproporphyrinogen III oxidase: AOT13_06705, AOT13_17005.
9) Protoporphyrinogen IX <=> Protoporphyrin. Protoporphyrinogen IX + 3 Oxygen <=> Protoporphyrin + 3 Hydrogen peroxide (R03222, EC 1.3.3.4). Catalysed by protoporphyrinogen/coproporphyrinogen III oxidase: AOT13_06810.
10) Protoporphyrin <=> Heme. Protoporphyrin + Fe2+ <=> Heme + 2 H+ (R00310, EC 4.98.1.1). Catalysed by protoporphyrin/coproporphyrin ferrochelatase: AOT13_06805.

## C5 isoprenoid biosynthesis, non-mevalonate pathway (module M00096, partly present)
1) D-Glyceraldehyde 3-phosphate + Pyruvate <=> 1-Deoxy-D-xylulose 5-phosphate. Pyruvate + D-Glyceraldehyde 3-phosphate <=> 1-Deoxy-D-xylulose 5-phosphate + CO2 (R05636, EC 2.2.1.7). Catalysed by 1-deoxy-D-xylulose-5-phosphate synthase: AOT13_16435.
2) 1-Deoxy-D-xylulose 5-phosphate <=> 2-C-Methyl-D-erythritol 4-phosphate. 2-C-Methyl-D-erythritol 4-phosphate + NADP+ <=> 1-Deoxy-D-xylulose 5-phosphate + NADPH + H+ (R05688, EC 1.1.1.267). Catalysed by 1-deoxy-D-xylulose-5-phosphate reductoisomerase: AOT13_09260.
3) 2-C-Methyl-D-erythritol 4-phosphate <=> 4-(Cytidine 5'-diphospho)-2-C-methyl-D-erythritol. 2-C-Methyl-D-erythritol 4-phosphate + CTP <=> 4-(Cytidine 5'-diphospho)-2-C-methyl-D-erythritol + Diphosphate (R05633, EC 2.7.7.60). Catalysed by 2-C-methyl-D-erythritol 4-phosphate cytidylyltransferase: AOT13_02525.
4) 4-(Cytidine 5'-diphospho)-2-C-methyl-D-erythritol <=> 2-Phospho-4-(cytidine 5'-diphospho)-2-C-methyl-D-erythritol. 4-(Cytidine 5'-diphospho)-2-C-methyl-D-erythritol + ATP <=> 2-Phospho-4-(cytidine 5'-diphospho)-2-C-methyl-D-erythritol + ADP (R05634, EC 2.7.1.148). Catalysed by 4-diphosphocytidyl-2-C-methyl-D-erythritol kinase: ipk (AOT13_02820).
5) 2-Phospho-4-(cytidine 5'-diphospho)-2-C-methyl-D-erythritol <=> 2-C-Methyl-D-erythritol 2,4-cyclodiphosphate. 2-Phospho-4-(cytidine 5'-diphospho)-2-C-methyl-D-erythritol <=> 2-C-Methyl-D-erythritol 2,4-cyclodiphosphate + CMP (R05637, EC 4.6.1.12). Catalysed by 2-C-methyl-D-erythritol 2,4-cyclodiphosphate synthase: AOT13_02520.
6) 2-C-Methyl-D-erythritol 2,4-cyclodiphosphate <=> 1-Hydroxy-2-methyl-2-butenyl 4-diphosphate. 2-C-Methyl-D-erythritol 2,4-cyclodiphosphate + 2 Reduced ferredoxin <=> 1-Hydroxy-2-methyl-2-butenyl 4-diphosphate + H2O + 2 Oxidized ferredoxin (R08689, EC 1.17.7.1). Catalysed by (E)-4-hydroxy-3-methylbut-2-enyl-diphosphate synthase: AOT13_16800. Alternatively: 1-Hydroxy-2-methyl-2-butenyl 4-diphosphate + H2O + Oxidized flavodoxin <=> 2-C-Methyl-D-erythritol 2,4-cyclodiphosphate + Reduced flavodoxin (R10859, EC 1.17.7.3). Catalysed by (E)-4-hydroxy-3-methylbut-2-enyl-diphosphate synthase: AOT13_16800.
7) 1-Hydroxy-2-methyl-2-butenyl 4-diphosphate <=> Isopentenyl diphosphate. 1-Hydroxy-2-methyl-2-butenyl 4-diphosphate + 2 Reduced ferredoxin + 2 H+ <=> Isopentenyl diphosphate + 2 Oxidized ferredoxin + H2O (R05884, EC 1.17.7.4). Catalysed by 4-hydroxy-3-methylbut-2-en-1-yl diphosphate reductase: AOT13_16855.
8) Isopentenyl diphosphate <=> Dimethylallyl diphosphate. Reaction R01123. No gene is listed for this step.

## Lysine biosynthesis, DAP aminotransferase pathway, aspartate => lysine (module M00527, partly present)
1) L-Aspartate <=> 4-Phospho-L-aspartate. Reaction R00480 (AOT13_01615, AOT13_09365, AOT13_17805), as in step 1 of module M00018.
2) 4-Phospho-L-aspartate <=> L-Aspartate 4-semialdehyde. Reaction R02291 (AOT13_09360), as in step 2 of module M00018.
3) L-Aspartate 4-semialdehyde <=> (2S,4S)-4-Hydroxy-2,3,4,5-tetrahydrodipicolinate. L-Aspartate 4-semialdehyde + Pyruvate <=> (2S,4S)-4-Hydroxy-2,3,4,5-tetrahydrodipicolinate + H2O (R10147, EC 4.3.3.7). Catalysed by 4-hydroxy-tetrahydrodipicolinate synthase: AOT13_00530, AOT13_09370.
4) (2S,4S)-4-Hydroxy-2,3,4,5-tetrahydrodipicolinate <=> 2,3,4,5-Tetrahydrodipicolinate. 2,3,4,5-Tetrahydrodipicolinate + NAD+ + H2O <=> (2S,4S)-4-Hydroxy-2,3,4,5-tetrahydrodipicolinate + NADH + H+ (R04198, EC 1.17.1.8). Catalysed by 4-hydroxy-tetrahydrodipicolinate reductase: AOT13_15475. Alternatively: 2,3,4,5-Tetrahydrodipicolinate + NADP+ + H2O <=> (2S,4S)-4-Hydroxy-2,3,4,5-tetrahydrodipicolinate + NADPH + H+ (R04199, EC 1.17.1.8). Catalysed by 4-hydroxy-tetrahydrodipicolinate reductase: AOT13_15475.
5) 2,3,4,5-Tetrahydrodipicolinate <=> LL-2,6-Diaminoheptanedioate. Reaction R07613. No gene is listed for this step.
6) LL-2,6-Diaminoheptanedioate <=> meso-2,6-Diaminoheptanedioate (R02735, EC 5.1.1.7). Catalysed by diaminopimelate epimerase: AOT13_00175.
7) meso-2,6-Diaminoheptanedioate <=> L-Lysine. meso-2,6-Diaminoheptanedioate <=> L-Lysine + CO2 (R00451, EC 4.1.1.20). Catalysed by diaminopimelate decarboxylase: AOT13_16065.

## Tryptophan biosynthesis, chorismate => tryptophan (module M00023, partly present)
1) Chorismate <=> Anthranilate. Chorismate + Ammonia <=> Anthranilate + Pyruvate + H2O (R00985, EC 4.1.3.27). Catalysed by anthranilate synthase component I: AOT13_15575. Alternatively: Chorismate + L-Glutamine <=> Anthranilate + Pyruvate + L-Glutamate (R00986, EC 4.1.3.27). Catalysed by anthranilate synthase component I: AOT13_15575.
2) Anthranilate <=> N-(5-Phospho-D-ribosyl)anthranilate. N-(5-Phospho-D-ribosyl)anthranilate + Diphosphate <=> Anthranilate + 5-Phospho-alpha-D-ribose 1-diphosphate (R01073, EC 2.4.2.18). Catalysed by anthranilate phosphoribosyltransferase: trpD (AOT13_15570).
3) N-(5-Phospho-D-ribosyl)anthranilate <=> 1-(2-Carboxyphenylamino)-1-deoxy-D-ribulose 5-phosphate (R03509, EC 5.3.1.24). Catalysed by phosphoribosylanthranilate isomerase: AOT13_15560.
